Ubiquinone biosynthesis in Acinetobacter baumannii strain 470.3353
Subsystem of iCN718 strain model 470.3353, a genome-scale metabolic model of Acinetobacter baumannii strain 470.3353. It holds 16 reactions and 8 genes.

- Chorismate <-> Isochorismate in the cytosol. Isochorismate synthase (EC 5.4.4.2), encoded by ABAYE1104.
- 2-Oxoglutarate + H+ + Isochorismate -> 2-Succinyl-6-hydroxy-2,4-cyclohexadiene-1-carboxylate + CO2 + Pyruvate in the cytosol. 2 succinyl 6 hydroxy 2 4 cyclohexadiene 1 carboxylate synthase (EC 2.2.1.9, 2.5.1.64, 4.1.1.71), no gene assigned.
- 2-Succinyl-6-hydroxy-2,4-cyclohexadiene-1-carboxylate -> H2O + O-Succinylbenzoate in the cytosol. O-succinylbenzoate-CoA synthase (EC 4.2.1.113), no gene assigned.
- ATP C10H12N5O13P3 + CoA + O-Succinylbenzoate -> AMP C10H12N5O7P + Diphosphate + O-Succinylbenzoyl-CoA in the cytosol. O-succinylbenzoate-CoA ligase (EC 6.2.1.26), no gene assigned.
- O-Succinylbenzoyl-CoA -> CoA + 1,4-Dihydroxy-2-naphthoate in the cytosol. Naphthoate synthase (EC 4.1.3.36), no gene assigned.
- 1,4-Dihydroxy-2-naphthoate + All-trans-Octaprenyl diphosphate -> 2-Demethylmenaquinone 8 + CO2 + H+ + Diphosphate in the cytosol. 1,4-dihydroxy-2-naphthoate octaprenyltransferase, encoded by ABAYE1128.
- 2-Demethylmenaquinone 8 + S-Adenosyl-L-methionine + H+ -> S-Adenosyl-L-homocysteine + Menaquinol 8 in the cytosol. S-adenosylmethione:2-demthylmenaquinone methyltransferase (menaquinone 8), encoded by ABAYE3424.
- 2-Octaprenyl-6-hydroxyphenol + S-Adenosyl-L-methionine <-> 2-Octaprenyl-6-methoxyphenol + S-Adenosyl-L-homocysteine + H+ in the cytosol. 2-octaprenyl-6-hydroxyphenol methylase (EC 2.1.1.222), encoded by ABAYE3834.
- 2-Octaprenyl-6-methoxyphenol + 0.5 O2 -> 2-Octaprenyl-6-methoxy-1,4-benzoquinol in the cytosol. 2-octaprenyl-6-methoxyphenol hydroxylase, encoded by ABAYE2678.
- 2-Octaprenyl-6-methoxy-1,4-benzoquinol + S-Adenosyl-L-methionine -> 2-Octaprenyl-3-methyl-6-methoxy- 1,4-benzoquinol + S-Adenosyl-L-homocysteine + H+ in the cytosol. 2-Octaprenyl-6-methoxy-benzoquinol methylase (EC 2.1.1.201), encoded by ABAYE3424.
- 2-Octaprenyl-3-methyl-6-methoxy- 1,4-benzoquinol + 2 ATP C10H12N5O13P3 + 3 H2O + NAD+ <-> 2-Octaprenyl-3-methyl-5-hydroxy-6-methoxy-1,4-benzoquinol + 2 ADP C10H12N5O10P2 + 3 H+ + NADH + 2 Phosphate in the cytosol. 2-Octaprenyl-3-methyl-6-methoxy-1,4-benzoquinol hydroxylase (anaerobic), encoded by ABAYE1427.
- 2-Octaprenyl-3-methyl-5-hydroxy-6-methoxy-1,4-benzoquinol + S-Adenosyl-L-methionine -> S-Adenosyl-L-homocysteine + H+ + Ubiquinol-8 in the cytosol. 3-Dimethylubiquinonol 3-methyltransferase (EC 2.1.1.64), encoded by ABAYE3834.
- Chorismate <-> 4-Hydroxybenzoate + Pyruvate in the cytosol. Chorismate pyruvate lyase (EC 4.1.3.40), encoded by ABAYE1127.
- 4-Hydroxybenzoate + All-trans-Octaprenyl diphosphate -> 3-Octaprenyl-4-hydroxybenzoate + Diphosphate in the cytosol. Hydroxybenzoate octaprenyltransferase (EC 2.5.1.39), encoded by ABAYE1128.
- 2-Octaprenylphenol + 0.5 O2 -> 2-Octaprenyl-6-hydroxyphenol in the cytosol. 2-Octaprenylphenol hydroxylase, encoded by ABAYE3426.
- 2-Octaprenyl-6-methoxy-1,4-benzoquinone + S-Adenosyl-L-methionine -> 2-Octaprenyl-3-methyl-6-methoxy-1,4-benzoquinone + S-Adenosyl-L-homocysteine + H+ in the cytosol. URFGTT (EC 2.1.1.163, 2.1.1.201), encoded by ABAYE3424.